2-Oxocarboxylic acid metabolism - Mycobacterium tuberculosis CDC1551
KEGG pathway mtc01210
Organism: Mycobacterium tuberculosis CDC1551 (Prokaryotes > Bacteria > Actinomycetota > Mycobacterium)
Derived from the reference map by orthology, which does not show that the pathway is active here.
Class: Pathway map

2-Oxocarboxylic acids, also called 2-oxo acids and alpha-keto acids, are the most elementary set of metabolites that includes pyruvate (2-oxopropanoate), 2-oxobutanoate, oxaloacetate (2-oxosuccinate) and 2-oxoglutarate. This diagram illustrates the architecture of chain extension and modification reaction modules for 2-oxocarboxylic acids. The chain extension module RM001 is a tricarboxylic pathway where acetyl-CoA derived carbon is used to extend the chain length by one. The chain modification modules RM002 (including RM032) and RM033, together with a reductive amination step (RC00006 or RC00036), generate basic and branched-chain amino acids, respectively. The modification module RM030 is used in the biosynthesis of glucosinolates, a class of plant secondary metabolites, for conversion to oxime followed by addition of thio-glucose moiety. Furthermore, the chain extension from 2-oxoadipate to 2-oxosuberate is followed by coenzyme B biosynthesis in methonogenic archaea.

## Valine/isoleucine biosynthesis, pyruvate => valine / 2-oxobutanoate => isoleucine (module M00019, complete in this genome)
(1) Pyruvate => (S)-2-Acetolactate. (S)-2-Acetolactate + CO2 <=> 2 Pyruvate (R00226, EC 2.2.1.6). Catalysed by acetolactate synthase I/II/III large subunit: ilvB (MT3083), MT3576; acetolactate synthase I/III small subunit: ilvN (MT3082).
(2) (S)-2-Acetolactate <=> 3-Hydroxy-3-methyl-2-oxobutanoic acid (R05071, EC 1.1.1.86). Catalysed by ketol-acid reductoisomerase: ilvC (MT3081).
(3) 3-Hydroxy-3-methyl-2-oxobutanoic acid => (R)-2,3-Dihydroxy-3-methylbutanoate. (R)-2,3-Dihydroxy-3-methylbutanoate + NADP+ <=> 3-Hydroxy-3-methyl-2-oxobutanoic acid + NADPH + H+ (R04440, EC 1.1.1.86). Catalysed by ketol-acid reductoisomerase: ilvC.
Alternative to steps 2-3: (S)-2-Acetolactate => (R)-2,3-Dihydroxy-3-methylbutanoate. (R)-2,3-Dihydroxy-3-methylbutanoate + NADP+ <=> (S)-2-Acetolactate + NADPH + H+ (R04439, EC 1.1.1.86). Catalysed by ketol-acid reductoisomerase: ilvC.
(4) (R)-2,3-Dihydroxy-3-methylbutanoate => 3-Methyl-2-oxobutanoic acid. (R)-2,3-Dihydroxy-3-methylbutanoate <=> 3-Methyl-2-oxobutanoic acid + H2O (R04441, EC 4.2.1.9). Catalysed by dihydroxy-acid dehydratase: ilvD (MT0199).
(5) 3-Methyl-2-oxobutanoic acid <=> L-Valine. L-Valine + 2-Oxoglutarate <=> 3-Methyl-2-oxobutanoic acid + L-Glutamate (R01214, EC 2.6.1.42). Catalysed by branched-chain amino acid aminotransferase: ilvE (MT2266).
(6) New starting compound: 2-Oxobutanoate => (S)-2-Aceto-2-hydroxybutanoate. Pyruvate + 2-Oxobutanoate <=> (S)-2-Aceto-2-hydroxybutanoate + CO2 (R08648, EC 2.2.1.6). Catalysed by acetolactate synthase I/II/III large subunit: ilvB, MT3576; acetolactate synthase I/III small subunit: ilvN.
(7) (S)-2-Aceto-2-hydroxybutanoate <=> (R)-3-Hydroxy-3-methyl-2-oxopentanoate (R05069, EC 1.1.1.86). Catalysed by ketol-acid reductoisomerase: ilvC.
(8) (R)-3-Hydroxy-3-methyl-2-oxopentanoate => (R)-2,3-Dihydroxy-3-methylpentanoate. (R)-2,3-Dihydroxy-3-methylpentanoate + NADP+ <=> (R)-3-Hydroxy-3-methyl-2-oxopentanoate + NADPH + H+ (R05068, EC 1.1.1.86). Catalysed by ketol-acid reductoisomerase: ilvC.
(9) (R)-2,3-Dihydroxy-3-methylpentanoate => (S)-3-Methyl-2-oxopentanoic acid. (R)-2,3-Dihydroxy-3-methylpentanoate <=> (S)-3-Methyl-2-oxopentanoic acid + H2O (R05070, EC 4.2.1.9). Catalysed by dihydroxy-acid dehydratase: ilvD.
(10) (S)-3-Methyl-2-oxopentanoic acid <=> L-Isoleucine. L-Isoleucine + 2-Oxoglutarate <=> (S)-3-Methyl-2-oxopentanoic acid + L-Glutamate (R02199, EC 2.6.1.42). Catalysed by branched-chain amino acid aminotransferase: ilvE.

## Citrate cycle, first carbon oxidation, oxaloacetate => 2-oxoglutarate (module M00010, complete in this genome)
(1) Oxaloacetate + Acetyl-CoA => Citrate. Citrate + CoA <=> Acetyl-CoA + H2O + Oxaloacetate (R00351, EC 2.3.3.1, 2.3.3.5). Catalysed by citrate synthase: gltA-1 (MT0912), gltA-2 (MT0920); 2-methylcitrate synthase: gltA-3 (MT1163).
(2) Citrate => Isocitrate. Citrate <=> cis-Aconitate + H2O (R01325, EC 4.2.1.3). Catalysed by aconitate hydratase A / 2-methylisocitrate dehydratase: acnA (MT1522). Then: Isocitrate <=> cis-Aconitate + H2O (R01900, EC 4.2.1.3). Catalysed by aconitate hydratase A / 2-methylisocitrate dehydratase: acnA. Alternatively: Citrate <=> Isocitrate (R01324, EC 4.2.1.3). Catalysed by aconitate hydratase A / 2-methylisocitrate dehydratase: acnA.
(3) Isocitrate => 2-Oxoglutarate. Isocitrate + NADP+ <=> Oxalosuccinate + NADPH + H+ (R01899, EC 1.1.1.42). Catalysed by isocitrate dehydrogenase: icd-1 (MT0072), icd-2 (MT3442). Then: Oxalosuccinate <=> 2-Oxoglutarate + CO2 (R00268, EC 1.1.1.42). Catalysed by isocitrate dehydrogenase: icd-1, icd-2. Alternatively: Isocitrate + NADP+ <=> 2-Oxoglutarate + CO2 + NADPH + H+ (R00267, EC 1.1.1.42). Catalysed by isocitrate dehydrogenase: icd-1, icd-2.

## Ornithine biosynthesis, glutamate => ornithine (module M00028, complete in this genome)
(1) L-Glutamate => N-Acetyl-L-glutamate. Acetyl-CoA + L-Glutamate <=> CoA + N-Acetyl-L-glutamate (R00259, EC 2.3.1.1). Catalysed by amino-acid N-acetyltransferase: MT2818; glutamate N-acetyltransferase / amino-acid N-acetyltransferase: argJ (MT1691); N-acetylglutamate synthase: MT0443.
(2) N-Acetyl-L-glutamate => N-Acetyl-L-glutamate 5-phosphate. ATP + N-Acetyl-L-glutamate <=> ADP + N-Acetyl-L-glutamate 5-phosphate (R02649, EC 2.7.2.8). Catalysed by acetylglutamate kinase: argB (MT1692).
(3) N-Acetyl-L-glutamate 5-phosphate => N-Acetyl-L-glutamate 5-semialdehyde. N-Acetyl-L-glutamate 5-semialdehyde + Orthophosphate + NADP+ <=> N-Acetyl-L-glutamate 5-phosphate + NADPH + H+ (R03443, EC 1.2.1.38). Catalysed by N-acetyl-gamma-glutamyl-phosphate reductase: argC (MT1690).
(4) N-Acetyl-L-glutamate 5-semialdehyde => N-Acetylornithine. N-Acetylornithine + 2-Oxoglutarate <=> N-Acetyl-L-glutamate 5-semialdehyde + L-Glutamate (R02283, EC 2.6.1.11). Catalysed by acetylornithine/N-succinyldiaminopimelate aminotransferase: argD (MT1693).
(5) N-Acetylornithine => L-Ornithine. N-Acetylornithine + L-Glutamate <=> L-Ornithine + N-Acetyl-L-glutamate (R02282, EC 2.3.1.35). Catalysed by glutamate N-acetyltransferase / amino-acid N-acetyltransferase: argJ.

## Leucine biosynthesis, 2-oxoisovalerate => 2-oxoisocaproate (module M00432, complete in this genome)
(1) 3-Methyl-2-oxobutanoic acid + Acetyl-CoA => alpha-Isopropylmalate. alpha-Isopropylmalate + CoA <=> Acetyl-CoA + 3-Methyl-2-oxobutanoic acid + H2O (R01213, EC 2.3.3.13). Catalysed by 2-isopropylmalate synthase: leuA (MT3813).
(2) alpha-Isopropylmalate => (2R,3S)-3-Isopropylmalate. alpha-Isopropylmalate <=> 2-Isopropylmaleate + H2O (R03968, EC 4.2.1.33). Catalysed by 3-isopropylmalate/(R)-2-methylmalate dehydratase large subunit: leuC (MT3066); 3-isopropylmalate/(R)-2-methylmalate dehydratase small subunit: leuD (MT3065). Then: (2R,3S)-3-Isopropylmalate <=> 2-Isopropylmaleate + H2O (R04001, EC 4.2.1.33). Catalysed by 3-isopropylmalate/(R)-2-methylmalate dehydratase large subunit: leuC; 3-isopropylmalate/(R)-2-methylmalate dehydratase small subunit: leuD.
(3) (2R,3S)-3-Isopropylmalate => 4-Methyl-2-oxopentanoate. (2R,3S)-3-Isopropylmalate + NAD+ <=> (2S)-2-Isopropyl-3-oxosuccinate + NADH + H+ (R04426, EC 1.1.1.85). Catalysed by 3-isopropylmalate dehydrogenase: leuB (MT3073). Then: 4-Methyl-2-oxopentanoate + CO2 <=> (2S)-2-Isopropyl-3-oxosuccinate (R01652). Non-enzymatic.

## Isoleucine biosynthesis, pyruvate => 2-oxobutanoate (module M00535, partly present)
(1) Pyruvate => (R)-2-Methylmalate. Reaction R07399. No gene is listed for this step.
(2) (R)-2-Methylmalate => 2-Methylmaleate. (R)-2-Methylmalate <=> 2-Methylmaleate + H2O (R03896, EC 4.2.1.35). Catalysed by 3-isopropylmalate/(R)-2-methylmalate dehydratase large subunit: leuC; 3-isopropylmalate/(R)-2-methylmalate dehydratase small subunit: leuD.
(3) 2-Methylmaleate => D-erythro-3-Methylmalate. 2-Methylmaleate + H2O <=> D-erythro-3-Methylmalate (R03898, EC 4.2.1.35). Catalysed by 3-isopropylmalate/(R)-2-methylmalate dehydratase large subunit: leuC; 3-isopropylmalate/(R)-2-methylmalate dehydratase small subunit: leuD.
(4) D-erythro-3-Methylmalate => 2-Oxobutanoate. 2-Oxobutanoate + CO2 + NADH + H+ <=> D-erythro-3-Methylmalate + NAD+ (R00994, EC 1.1.1.85). Catalysed by 3-isopropylmalate dehydrogenase: leuB.

## Further reactions
L-Aspartate => 4-Phospho-L-aspartate. ATP + L-Aspartate <=> ADP + 4-Phospho-L-aspartate (R00480, EC 2.7.2.4). Catalysed by aspartate kinase: ask (MT3812).
4-Phospho-L-aspartate => L-Aspartate 4-semialdehyde. L-Aspartate 4-semialdehyde + Orthophosphate + NADP+ <=> 4-Phospho-L-aspartate + NADPH + H+ (R02291, EC 1.2.1.11). Catalysed by aspartate-semialdehyde dehydrogenase: asd (MT3811).
2-Oxoglutarate <=> L-Glutamate. L-Alanine + 2-Oxoglutarate <=> Pyruvate + L-Glutamate (R00258, EC 2.6.1.2). Catalysed by alanine-synthesizing transaminase: aspC (MT0351).
2-Oxoglutarate => Succinyl-CoA. 2 Reduced ferredoxin + Succinyl-CoA + CO2 + 2 H+ <=> 2 Oxidized ferredoxin + 2-Oxoglutarate + CoA (R01197, EC 1.2.7.11, 1.2.7.3). Catalysed by 2-oxoglutarate/2-oxoacid ferredoxin oxidoreductase subunit alpha: MT2530; 2-oxoglutarate/2-oxoacid ferredoxin oxidoreductase subunit beta: MT2529.
2-Oxoglutarate => Succinyl-CoA. 2-Oxoglutarate + CoA + NAD+ <=> Succinyl-CoA + CO2 + NADH + H+ (R08549, EC 1.2.1.105). Catalysed by dihydrolipoyl dehydrogenase: lpdA-1 (MT0478); multifunctional 2-oxoglutarate metabolism enzyme: sucA (MT1286).
2-Oxoadipate => Glutaryl-CoA. 2-Oxoadipate + CoA + NAD+ <=> Glutaryl-CoA + CO2 + NADH + H+ (R01933, EC 1.2.1.-). Catalysed by dihydrolipoyl dehydrogenase: lpdA-1.
Pyruvate => Acetyl-CoA. Pyruvate + CoA + NAD+ <=> Acetyl-CoA + CO2 + NADH + H+ (R00209, EC 1.2.1.104). Catalysed by pyruvate dehydrogenase E1 component: aceE (MT2301); dihydrolipoyl dehydrogenase: lpdA-1; pyruvate dehydrogenase E2 component (dihydrolipoyllysine-residue acetyltransferase): MT2272.
Pyruvate => Acetyl-CoA. 2 Reduced ferredoxin + Acetyl-CoA + CO2 + 2 H+ <=> 2 Oxidized ferredoxin + Pyruvate + CoA (R01196, EC 1.2.7.11). Catalysed by 2-oxoglutarate/2-oxoacid ferredoxin oxidoreductase subunit alpha: MT2530; 2-oxoglutarate/2-oxoacid ferredoxin oxidoreductase subunit beta: MT2529.
3-Methyl-2-oxobutanoic acid => 2-Methylpropanoyl-CoA. 3-Methyl-2-oxobutanoic acid + CoA + NAD+ <=> 2-Methylpropanoyl-CoA + CO2 + NADH + H+ (R01210, EC 1.2.1.25). Catalysed by 2-oxoisovalerate dehydrogenase E1 component subunit alpha: MT2572; 2-oxoisovalerate dehydrogenase E1 component subunit beta: MT2571; dihydrolipoyl dehydrogenase: lpdA-1; 2-oxoisovalerate dehydrogenase E2 component (dihydrolipoyl transacylase): MT2570.
2-Oxobutanoate <=> (S)-2-Aminobutanoate. (S)-2-Aminobutanoate + 2-Oxoglutarate <=> 2-Oxobutanoate + L-Glutamate (R10991, EC 2.6.1.42). Catalysed by branched-chain amino acid aminotransferase: ilvE.
(S)-3-Methyl-2-oxopentanoic acid => (S)-2-Methylbutanoyl-CoA. (S)-3-Methyl-2-oxopentanoic acid + CoA + NAD+ <=> (S)-2-Methylbutanoyl-CoA + CO2 + NADH + H+ (R03171, EC 1.2.1.25). Catalysed by 2-oxoisovalerate dehydrogenase E1 component subunit alpha: MT2572; 2-oxoisovalerate dehydrogenase E1 component subunit beta: MT2571; dihydrolipoyl dehydrogenase: lpdA-1; 2-oxoisovalerate dehydrogenase E2 component (dihydrolipoyl transacylase): MT2570.
alpha-Isopropylmalate => (2R,3S)-3-Isopropylmalate. (2R,3S)-3-Isopropylmalate <=> alpha-Isopropylmalate (R10170, EC 4.2.1.33). Catalysed by 3-isopropylmalate/(R)-2-methylmalate dehydratase large subunit: leuC; 3-isopropylmalate/(R)-2-methylmalate dehydratase small subunit: leuD.
(2R,3S)-3-Isopropylmalate => 4-Methyl-2-oxopentanoate. (2R,3S)-3-Isopropylmalate + NAD+ <=> 4-Methyl-2-oxopentanoate + CO2 + NADH + H+ (R10052, EC 1.1.1.85). Catalysed by 3-isopropylmalate dehydrogenase: leuB.
4-Methyl-2-oxopentanoate <=> L-Leucine. L-Leucine + 2-Oxoglutarate <=> 4-Methyl-2-oxopentanoate + L-Glutamate (R01090, EC 2.6.1.42). Catalysed by branched-chain amino acid aminotransferase: ilvE.
4-Methyl-2-oxopentanoate => 3-Methylbutanoyl-CoA. 4-Methyl-2-oxopentanoate + CoA + NAD+ <=> 3-Methylbutanoyl-CoA + CO2 + NADH + H+ (R01651, EC 1.2.1.25). Catalysed by 2-oxoisovalerate dehydrogenase E1 component subunit alpha: MT2572; 2-oxoisovalerate dehydrogenase E1 component subunit beta: MT2571; dihydrolipoyl dehydrogenase: lpdA-1; 2-oxoisovalerate dehydrogenase E2 component (dihydrolipoyl transacylase): MT2570.
2-(2'-Methylthio)ethylmalic acid <=> 3-(2'-Methylthio)ethylmalic acid (R08620, EC 4.2.1.170). Catalysed by 3-isopropylmalate/(R)-2-methylmalate dehydratase large subunit: leuC.
Links 2-Oxo-5-methylthiopentanoic acid and Homomethionine. 2-Oxo-5-methylthiopentanoic acid + L-Amino acid <=> Homomethionine + 2-Oxo acid (R08622, EC 2.6.1.-). Catalysed by branched-chain amino acid aminotransferase: ilvE.
2-(3'-Methylthio)propylmalic acid <=> 3-(3'-Methylthio)propylmalic acid (R08624, EC 4.2.1.170). Catalysed by 3-isopropylmalate/(R)-2-methylmalate dehydratase large subunit: leuC.
Links 2-Oxo-6-methylthiohexanoic acid and Dihomomethionine. 2-Oxo-6-methylthiohexanoic acid + L-Amino acid <=> Dihomomethionine + 2-Oxo acid (R08626, EC 2.6.1.-). Catalysed by branched-chain amino acid aminotransferase: ilvE.
2-(4'-Methylthio)butylmalic acid <=> 3-(4'-Methylthio)butylmalic acid (R08628, EC 4.2.1.170). Catalysed by 3-isopropylmalate/(R)-2-methylmalate dehydratase large subunit: leuC.
2-(5'-Methylthio)pentylmalic acid <=> 3-(5'-Methylthio)pentylmalic acid (R08634, EC 4.2.1.170). Catalysed by 3-isopropylmalate/(R)-2-methylmalate dehydratase large subunit: leuC.
2-(6'-Methylthio)hexylmalic acid <=> 3-(6'-Methylthio)hexylmalic acid (R08641, EC 4.2.1.170). Catalysed by 3-isopropylmalate/(R)-2-methylmalate dehydratase large subunit: leuC.
2-(7'-Methylthio)heptylmalic acid <=> 3-(7'-Methylthio)heptylmalic acid (R08645, EC 4.2.1.170). Catalysed by 3-isopropylmalate/(R)-2-methylmalate dehydratase large subunit: leuC.

## Modules complete in this genome
Valine/isoleucine biosynthesis, pyruvate => valine / 2-oxobutanoate => isoleucine (M00019)
Ornithine biosynthesis, glutamate => ornithine (M00028)
Citrate cycle, first carbon oxidation, oxaloacetate => 2-oxoglutarate (M00010)
Citrate cycle, second carbon oxidation, 2-oxoglutarate => oxaloacetate (M00011)
Leucine biosynthesis, 2-oxoisovalerate => 2-oxoisocaproate (M00432)
Pyruvate oxidation, pyruvate => acetyl-CoA (M00307)

## Related pathways
Citrate cycle (TCA cycle); Arginine biosynthesis; Alanine, aspartate and glutamate metabolism; Glycine, serine and threonine metabolism; Cysteine and methionine metabolism; Valine, leucine and isoleucine biosynthesis; Lysine biosynthesis; Lysine degradation; Pyruvate metabolism; Propanoate metabolism; Methane metabolism
